AGORA 1.03 Bifidobacterium boum DSM 20432: Nucleotide interconversion
Organism: Bifidobacterium boum DSM 20432
52 reactions and 23 genes.

1. Adenylate Kinase, EC 2.7.4.3
   AMP + ATP ⇌ 2 ADP  (cytosol)
   Genes: g.239935.CDS.1702

2. ADPribose Diphosphatase, EC 3.6.1.13
   ADPribose + H2O → AMP + 2 H+ + alpha-D-Ribose 5-phosphate  (cytosol)
   Genes: g.239935.CDS.328 or g.239935.CDS.723

3. Adenylosuccinate Synthase, EC 6.3.4.4
   L-aspartate(1-) + GTP + IMP → N6-(1,2-Dicarboxyethyl)-AMP + GDP + 2 H+ + phosphate  (cytosol)
   Genes: g.239935.CDS.1022

4. 3, 5-Bisphosphate Nucleotidase, EC 3.1.3.7, 3.1.3.97
   H2O + adenosine 3,5-bismonophosphate(4-) → AMP + phosphate  (cytosol)
   Genes: unknown gene

5. Cytidylate Kinase (CMP), EC 2.7.4.14, 2.7.4.25
   ATP + CMP ⇌ ADP + CDP  (cytosol)
   Genes: g.239935.CDS.632

6. Ribonucleoside-Diphosphate Reductase (CDP), EC 1.17.4.1
   CDP + Reduced thioredoxin → dCDP + H2O + Oxidized thioredoxin  (cytosol)
   Genes: g.239935.CDS.1091 and g.239935.CDS.1413 and g.239935.CDS.1499

7. Cytidylate Kinase (dCMP), EC 2.7.4.13, 2.7.4.14, 2.7.4.25
   ATP + dCMP ⇌ ADP + dCDP  (cytosol)
   Genes: g.239935.CDS.632

8. Nucleoside-Diphosphate Kinase (ATP:dCDP), EC 2.7.4.6
   ATP + dCDP ⇌ ADP + dCTP  (cytosol)

9. dCTP deaminase, EC 3.5.4.13
   dCTP + H2O + H+ → dUTP + Ammonium  (cytosol)
   Genes: g.239935.CDS.1051

10. Nucleoside-Diphosphate Kinase (ATP:dUDP), EC 2.7.4.6
   ATP + dUDP ⇌ ADP + dUTP  (cytosol)

11. IMP Dehydrogenase, EC 1.1.1.205
   H2O + IMP + NAD+ → H+ + NADH + Xanthosine 5-phosphate  (cytosol)
   Genes: g.239935.CDS.428 or g.239935.CDS.1690

12. GMP Synthase, EC 6.3.5.2
   ATP + L-glutamine + H2O + Xanthosine 5-phosphate → AMP + L-glutamate(1-) + GMP + 2 H+ + Diphosphate  (cytosol)
   Genes: g.239935.CDS.479 or g.239935.CDS.85

13. Guanylate Kinase (GMP:ATP), EC 2.7.4.8
   ATP + GMP ⇌ ADP + GDP  (cytosol)
   Genes: g.239935.CDS.1551 or g.239935.CDS.1551

14. guanylate kinase (GMPdATP), EC 2.7.4.8
   dATP + GMP ⇌ dADP + GDP  (cytosol)
   Genes: g.239935.CDS.1551

15. Nucleoside-Diphosphate Kinase (ATP:dADP), EC 2.7.4.6
   ATP + dADP ⇌ ADP + dATP  (cytosol)

16. ATP:AMP Phosphotransferase Ec:2.7.4.11
   ATP + dAMP(2-) ⇌ ADP + dADP  (cytosol)
   Genes: g.239935.CDS.1702

17. 5-Nucleotidase (GMP), EC 3.1.3.5
   GMP + H2O → Guanosine + phosphate  (cytosol)

18. Guanosine ribohydrolase, EC 3.2.2.1, 3.2.2.8
   Guanosine + H2O → Guanine + D-ribose  (cytosol)
   Genes: g.239935.CDS.887

19. Guanosine Aminohydrolase, EC 3.5.4.15
   Guanosine + H2O + H+ ⇌ Ammonium + xanthosine  (cytosol)
   Genes: g.239935.CDS.578

20. Xanthosine hydrolase, EC 3.2.2.1
   H2O + xanthosine → D-ribose + Xanthine  (cytosol)
   Genes: g.239935.CDS.887

21. 5-Nucleotidase (XMP), EC 3.1.3.5
   H2O + Xanthosine 5-phosphate → phosphate + xanthosine  (cytosol)

22. Inosine hydrolase, EC 3.2.2.1, 3.2.2.2, 3.2.2.8
   H2O + Inosine → Hypoxanthine + D-ribose  (cytosol)
   Genes: g.239935.CDS.887

23. Nucleoside-Diphosphate Kinase (ATP:GDP), EC 2.7.4.6
   ATP + GDP ⇌ ADP + GTP  (cytosol)
   Genes: unknown gene

24. Nucleoside-Diphosphate Kinase (ATP:UDP), EC 2.7.4.6
   ATP + UDP ⇌ ADP + UTP  (cytosol)

25. CTP Synthase (NH3), EC 6.3.4.2
   ATP + Ammonium + UTP → ADP + CTP + 2 H+ + phosphate  (cytosol)
   Genes: g.239935.CDS.509 or g.239935.CDS.1668

26. dCTP deaminase, EC 3.5.4.13
   CTP + H2O + H+ → Ammonium + UTP  (cytosol)
   Genes: g.239935.CDS.1051

27. ribonucleoside-triphosphate reductase (UTP), EC 1.17.4.2
   Reduced thioredoxin + UTP → dUTP + H2O + Oxidized thioredoxin  (cytosol)
   Genes: g.239935.CDS.447

28. ribonucleoside-triphosphate reductase (CTP), EC 1.17.4.2
   CTP + Reduced thioredoxin → dCTP + H2O + Oxidized thioredoxin  (cytosol)
   Genes: g.239935.CDS.447

29. 5-Nucleotidase (dAMP), EC 3.1.3.5, 3.1.3.89
   dAMP(2-) + H2O → 2-deoxyadenosine + phosphate  (cytosol)

30. 5-Nucleotidase (AMP), EC 3.1.3.5
   AMP + H2O → Adenosine + phosphate  (cytosol)

31. Adenosine Kinase, EC 2.7.1.20, 2.7.1.74
   Adenosine + ATP → ADP + AMP + H+  (cytosol)
   Genes: g.239935.CDS.333

32. Ribonucleoside-Diphosphate Reductase (ADP), EC 1.17.4.1
   ADP + Reduced thioredoxin → dADP + H2O + Oxidized thioredoxin  (cytosol)
   Genes: g.239935.CDS.1499 and g.239935.CDS.1413 and g.239935.CDS.1091

33. Ribonucleoside-Diphosphate Reductase (GDP), EC 1.17.4.1
   GDP + Reduced thioredoxin → dGDP + H2O + Oxidized thioredoxin  (cytosol)
   Genes: g.239935.CDS.1499 and g.239935.CDS.1091 and g.239935.CDS.1413

34. Deoxyguanylate Kinase (dGMP:ATP), EC 2.7.4.12, 2.7.4.13, 2.7.4.8
   ATP + dGMP ⇌ ADP + dGDP  (cytosol)
   Genes: g.239935.CDS.1551 or g.239935.CDS.1551

35. Nucleoside-Diphosphate Kinase (ATP:dGDP), EC 2.7.4.6
   ATP + dGDP ⇌ ADP + dGTP  (cytosol)

36. Nucleoside triphosphate tripolyhydrolase, EC 3.1.5.1
   dGTP + H2O → Deoxyguanosine + triphosphate(5-)  (cytosol)
   Genes: g.239935.CDS.1605

37. ATP:Deoxyguanosine 5-Phosphotransferase
   ATP + Deoxyguanosine → ADP + dGMP + H+  (cytosol)

38. 5-Nucleotidase (dGMP), EC 3.1.3.5, 3.1.3.89
   dGMP + H2O → Deoxyguanosine + phosphate  (cytosol)

39. adenylate kinase (Inorganic triphosphate), EC 2.7.4.3
   AMP + triphosphate(5-) ⇌ ADP + Diphosphate  (cytosol)
   Genes: g.239935.CDS.1702

40. Ribonucleoside-Diphosphate Reductase (UDP), EC 1.17.4.1
   Reduced thioredoxin + UDP → dUDP + H2O + Oxidized thioredoxin  (cytosol)
   Genes: g.239935.CDS.1499 and g.239935.CDS.1091 and g.239935.CDS.1413

41. ATP:dUMP Phosphotransferase
   ATP + dUMP ⇌ ADP + dUDP  (cytosol)
   Genes: g.239935.CDS.1551

42. ribonucleoside-triphosphate reductase (ATP), EC 1.17.4.2
   ATP + Reduced thioredoxin → dATP + H2O + Oxidized thioredoxin  (cytosol)
   Genes: g.239935.CDS.447

43. ribonucleoside-triphosphate reductase (GTP), EC 1.17.4.2
   GTP + Reduced thioredoxin → dGTP + H2O + Oxidized thioredoxin  (cytosol)
   Genes: g.239935.CDS.447

44. Sulfate Adenylyltransferase, EC 2.7.7.4
   ATP + H+ + sulfate → 5-adenylyl sulfate(2-) + Diphosphate  (cytosol)

45. Thymidine Kinase (ATP:Thymidine), EC 2.7.1.145, 2.7.1.21
   ATP + Thymidine → ADP + dTMP + H+  (cytosol)

46. DTMP Kinase, EC 2.7.4.12, 2.7.4.13, 2.7.4.9
   ATP + dTMP → ADP + dTDP  (cytosol)
   Genes: g.239935.CDS.907

47. Nucleoside-Diphosphate Kinase (ATP:dTDP), EC 2.7.4.6
   ATP + dTDP ⇌ ADP + dTTP  (cytosol)

48. Nucleoside triphosphate pyrophosphorylase (dttp), EC 3.6.1.19, 3.6.1.9
   dTTP + H2O → dTMP + H+ + Diphosphate  (cytosol)

49. Thymidylate Synthase, EC 2.1.1.45
   dUMP + 5,10-Methylenetetrahydrofolate → 7,8-Dihydrofolate + dTMP  (cytosol)
   Genes: g.239935.CDS.1467

50. UMP Kinase, EC 2.7.4.14, 2.7.4.22, 2.7.4.4
   ATP + UMP ⇌ ADP + UDP  (cytosol)
   Genes: g.239935.CDS.1702 or g.239935.CDS.1551

51. ITPcytidine 5-phosphotransferase
   Cytidine + ITP(3-) → CMP + H+ + IDP(3-)  (cytosol)
   Genes: g.239935.CDS.632

52. Nucleoside-Diphosphate Kinase (ATP:IDP), EC 2.7.4.6
   ATP + IDP(3-) ⇌ ADP + ITP(3-)  (cytosol)